C_beijerinckii_791 (DriesClose/Validation-PaRMMoSaHN): autoinducer AI-2 biosynthesis II (Vibrio)
Organism: an organism or community that the file does not name
6 reactions and 2 genes.

- H2O + S-Adenosyl-homocysteine <=> Adenine + S-Ribosylhomocysteine in the cytosol. S-Adenosyl-L-homocysteine homocysteinylribohydrolase (EC 3.2.2.9), encoded by HFBJIN_25180.
- H2O + 5-Methylthioadenosine <=> Adenine + 5-Methylthio-D-ribose in the cytosol. Methylthioadenosine methylthioribohydrolase (EC 3.2.2.9, 3.2.2.16), encoded by HFBJIN_25180.
- H2O + 5'-Deoxyadenosine <=> Adenine + 5'-deoxyribose in the cytosol. 5'-deoxyadenosine nuclosidase (EC 3.2.2.9), encoded by HFBJIN_25180.
- H2O + 5'-Deoxyadenosine <=> Adenine + 5-Deoxy-D-ribose in the cytosol. 5'-deoxyadenosine nuclosidase (EC 3.2.2.9), encoded by HFBJIN_25180.
- H2O + S-Ribosylhomocysteine <=> Homocysteine + D-Ribose in the cytosol. S-(5-deoxy-D-ribos-5-yl)-L-homocysteine homocysteine-lyase (EC 4.4.1.21, 3.13.1.2), encoded by HFBJIN_06930.
- S-Ribosylhomocysteine <=> Homocysteine + 4-5-dihydroxy-2-3-pentanedione in the cytosol. S-ribosylhomocysteine lyase (EC 4.4.1.21, 3.13.1.2), encoded by HFBJIN_06930.

Genes: HFBJIN_25180, HFBJIN_06930